A KEGG organism pathway
Organism: Treponema sp. OMZ 803 (Prokaryotes > Bacteria > Spirochaetota > Treponema)
Derived from the reference map by orthology, which does not show that the pathway is active here.
Only part of this genome's gene assignments is listed here.

[Genes]
* ppk1 (ABH09_11220): polyphosphate kinase [K00937; EC 2.7.4.1]
* pnp (ABH09_03385): polyribonucleotide nucleotidyltransferase [K00962; EC 2.7.7.8]
* pcnB (ABH09_05335): poly(A) polymerase [K00970; EC 2.7.7.19]
* eno (ABH09_03280): enolase 1/2/3 [K01689; EC 4.2.1.11]
* rho (ABH09_05500): transcription termination factor Rho [K03628]
* ABH09_04070: ATP-dependent DNA helicase RecQ [K03654; EC 5.6.2.4]
* dnaK (ABH09_10385): molecular chaperone DnaK [K04043]
* groL (ABH09_12115): chaperonin GroEL [K04077; EC 5.6.1.7]
* rny (ABH09_02925): ribonucrease Y [K18682; EC 3.1.-.-]

The pathway described above: RNA degradation - Treponema sp. OMZ 803
KEGG pathway trp03018
Class: Genetic Information Processing > Folding, sorting and degradation
